akk_GCF_023516715.1 (Zhangjyfree/fast-mic-manuscript): pyrimidine deoxyribonucleotide phosphorylation
Organism: an organism or community that the file does not name
8 reactions and 2 genes.

- ADP + 2'-Deoxy-5-hydroxymethylcytidine-5'-diphosphate <-> H+ + ATP + 5-Hydroxymethyldeoxycytidylate in the cytosol. ATP:5-hydroxymethyldeoxycytidylate phosphotransferase (EC 2.7.4.12, 2.7.4.13, 2.7.4.9), encoded by NZ_JAMGSI010000001_1_952.
- H+ + ATP + UMP <-> ADP + UDP in the cytosol. ATP:UMP phosphotransferase (EC 2.7.4.22, 2.7.4.14), encoded by NZ_JAMGSI010000001_1_53.
- H+ + ATP + CMP -> ADP + CDP in the cytosol. ATP:CMP phosphotransferase (EC 2.7.4.22, 2.7.4.14), encoded by NZ_JAMGSI010000001_1_53.
- H+ + ATP + dCMP <-> ADP + dCDP in the cytosol. ATP:dCMP phosphotransferase (EC 2.7.4.22, 2.7.4.14), encoded by NZ_JAMGSI010000001_1_53.
- H+ + ATP + dGMP <-> ADP + dGDP in the cytosol. ATP:(d)GMP phosphotransferase (EC 2.7.4.12, 2.7.4.13, 2.7.4.9), encoded by NZ_JAMGSI010000001_1_952.
- H+ + ATP + dTMP <-> ADP + dTDP in the cytosol. ATP:dTMP phosphotransferase (EC 2.7.4.12, 2.7.4.13, 2.7.4.9), encoded by NZ_JAMGSI010000001_1_952.
- H+ + ATP + dUMP <-> ADP + dUDP in the cytosol. ATP:dUMP phosphotransferase (EC 2.7.4.12, 2.7.4.13, 2.7.4.9), encoded by NZ_JAMGSI010000001_1_952.
- ATP + Deoxynucleoside phosphate <-> ADP + Deoxynucleoside diphosphate in the cytosol. ATP:deoxynucleoside-phosphate phosphotransferase (EC 2.7.4.12, 2.7.4.13, 2.7.4.9), encoded by NZ_JAMGSI010000001_1_952.

Genes: NZ_JAMGSI010000001_1_952, NZ_JAMGSI010000001_1_53